One subsystem of AGORA2 Escherichia coli O104 H4 str LB226692, a genome-scale metabolic model of Escherichia coli O104 H4 str LB226692, version 2.01: 16 reactions and 9 genes.

reaction | equation | compartment | EC | gene rule | PMID
1-deoxy-D-xylulose 5-phosphate synthase | Glyceraldehyde 3-phosphate + H+ + Pyruvate → CO2 + 1-deoxy-D-xylulose 5-phosphate | cytosol | 4.1.3.37 | 1040638.5.458.peg | -
1-deoxy-D-xylulose reductoisomerase, reversible | 1-deoxy-D-xylulose 5-phosphate + H+ + NADPH ⇌ 2-C-methyl-D-erythritol 4-phosphate + NADP+ | cytosol | 1.1.1.267 | Escherichia_coli_O104_H4_str_LB226692__.RAST.CDS.475 | -
2-C-methyl-D-erythritol 4-phosphate cytidylyltransferase | 2-C-methyl-D-erythritol 4-phosphate + CTP + H+ → 4-(cytidine 5-diphospho)-2-C-methyl-D-erythritol + Diphosphate | cytosol | 2.7.7.60 | Escherichia_coli_O104_H4_str_LB226692__.RAST.CDS.2660 | -
4-(cytidine 5-diphospho)-2-C-methyl-D-erythritol kinase | 4-(cytidine 5-diphospho)-2-C-methyl-D-erythritol + ATP → 2-phospho-4-(cytidine 5-diphospho)-2-C-methyl-D-erythritol + ADP + H+ | cytosol | 2.7.1.148 | Escherichia_coli_O104_H4_str_LB226692__.RAST.CDS.4477 | -
2-C-methyl-D-erythritol 2,4-cyclodiphosphate synthase | 2-phospho-4-(cytidine 5-diphospho)-2-C-methyl-D-erythritol → 2-C-methyl-D-erythritol 2,4-cyclodiphosphate + CMP | cytosol | 4.6.1.12 | Escherichia_coli_O104_H4_str_LB226692__.RAST.CDS.2661 | -
2C-methyl-D-erythritol 2,4 cyclodiphosphate dehydratase | 2-C-methyl-D-erythritol 2,4-cyclodiphosphate + NADH → 1-hydroxy-2-methyl-2-(E)-butenyl 4-diphosphate + H2O + NAD+ | cytosol | 1.17.7.1 | Escherichia_coli_O104_H4_str_LB226692__.RAST.CDS.2878 | -
1-hydroxy-2-methyl-2-(E)-butenyl 4-diphosphate reductase (dmpp) | 1-hydroxy-2-methyl-2-(E)-butenyl 4-diphosphate + H+ + NADH → Dimethylallyl diphosphate + H2O + NAD+ | cytosol | 1.17.1.2 | Escherichia_coli_O104_H4_str_LB226692__.RAST.CDS.623 | -
4-hydroxy-3-methylbut-2-enyl diphosphate reductase (NADP), reversible | 1-hydroxy-2-methyl-2-(E)-butenyl 4-diphosphate + H+ + NADPH ⇌ Dimethylallyl diphosphate + H2O + NADP+ | cytosol | 1.17.1.2 | Escherichia_coli_O104_H4_str_LB226692__.RAST.CDS.623 | -
1-hydroxy-2-methyl-2-(E)-butenyl 4-diphosphate reductase (ipdp) | 1-hydroxy-2-methyl-2-(E)-butenyl 4-diphosphate + H+ + NADH → H2O + Isopentenyl diphosphate + NAD+ | cytosol | 1.17.1.2 | Escherichia_coli_O104_H4_str_LB226692__.RAST.CDS.623 | -
geranylgeranyltranstransferase | 2-trans,6-trans,10-trans-geranylgeranyl diphosphate(3-) + Isopentenyl diphosphate → all-trans-Pentaprenyl diphosphate + Diphosphate | cytosol | 2.5.1.81 | Escherichia_coli_O104_H4_str_LB226692__.RAST.CDS.2078 | -
trans-pentaprenyltranstransferase | Isopentenyl diphosphate + all-trans-Pentaprenyl diphosphate → all-trans-Hexaprenyl diphosphate + Diphosphate | cytosol | 2.5.1.90 | Escherichia_coli_O104_H4_str_LB226692__.RAST.CDS.2078 | -
trans-hexaprenyltranstransferase | all-trans-Hexaprenyl diphosphate + Isopentenyl diphosphate → all-trans-Heptaprenyl diphosphate + Diphosphate | cytosol | 2.5.1.30 | Escherichia_coli_O104_H4_str_LB226692__.RAST.CDS.2078 | -
all-trans-Heptaprenyltransferase | all-trans-Heptaprenyl diphosphate + Isopentenyl diphosphate → all-trans-Octaprenyl diphosphate + Diphosphate | cytosol | 2.5.1.90 | Escherichia_coli_O104_H4_str_LB226692__.RAST.CDS.2078 | -
prenyl transferase | Farnesyl diphosphate + 4 Isopentenyl diphosphate → all-trans-Heptaprenyl diphosphate + 4 Diphosphate | cytosol | 2.5.1.30 | - | -
isopentenyl-diphosphateNAD(P)+ oxidoreductase | 1-hydroxy-2-methyl-2-(E)-butenyl 4-diphosphate + H+ + NADPH → H2O + Isopentenyl diphosphate + NADP+ | cytosol | 1.17.1.2 | Escherichia_coli_O104_H4_str_LB226692__.RAST.CDS.623 | -
solanesyl-diphosphate:4-hydroxybenzoate nonaprenyltransferase | 4-hydroxybenzoate + all-trans-Nonaprenyl diphosphate; solanesyl diphosphate ⇌ Nonaprenyl-4-hydroxybenzoate + Diphosphate | cytosol | - | Escherichia_coli_O104_H4_str_LB226692__.RAST.CDS.1096 | -

Subsystem: Terpenoid backbone biosynthesis